bin_43_metaspades (gzampieri/coco_paper): Lipids
Organism: an organism or community that the file does not name
5 reactions and 2 genes.
The model file names no subsystems; reactions are grouped by the subsystem or pathway that their identifiers have in BiGG, VMH, KEGG or MetaCyc, so a group may be only a fragment of its pathway.

reaction | equation | compartment | EC | gene rule | PMID
ACACT5r_1: Acetyl CoA C acyltransferase  decanoyl CoA | Acetyl-CoA + Decanoyl CoA <=> 3-Oxododecanoyl-CoA + Coenzyme A | cytosol | 2.3.1.16 | bin_43_metaspades__1_62 | -
ACACT6r_1: Acetyl CoA C acyltransferase  dodecanoyl CoA | Acetyl-CoA + Dodecanoyl CoA n C120CoA <=> 3-Oxotetradecanoyl-CoA + Coenzyme A | cytosol | - | bin_43_metaspades__1_62 | -
ACOAD20: Acyl CoA dehydrogenase  2 methylbutnoyl CoA | O2 + 2 2-Methylbutanoyl-CoA => 2 H2O + 2 Trans-2-Methylbut-2-enoyl-CoA | cytosol | 1.3.99.2 | - | -
ACOAD4_1: Acyl CoA dehydrogenase  decanoyl CoA | Nicotinamide adenine dinucleotide + Decanoyl CoA <=> Trans-Dec-2-enoyl-CoA + H+ + Nicotinamide adenine dinucleotide - reduced | cytosol | 1.1.1, 1.3.99.3 | bin_43_metaspades__1_143 | -
ACOAD5_1: Acyl CoA dehydrogenase  dodecanoyl CoA | Nicotinamide adenine dinucleotide + Dodecanoyl CoA n C120CoA <=> H+ + Nicotinamide adenine dinucleotide - reduced + Trans Dodec 2 enoyl CoA | cytosol | - | bin_43_metaspades__1_143 | -

Genes: bin_43_metaspades__1_62, bin_43_metaspades__1_143